Arginine and proline metabolism in Fusobacterium necrophorum D12
Subsystem of AGORA2 Fusobacterium necrophorum D12, a genome-scale metabolic model of Fusobacterium necrophorum D12, version 2.01. It holds 6 reactions and 10 genes.

1. allophanate hydrolase, EC 3.5.1.54
   Allophanate + Water + 3 proton → 2 Carbon dioxide + 2 Ammonium  (cytosol)
   Genes: 556263.3.peg.1507 and 556263.3.peg.1508

2. arginine decarboxylase, EC 4.1.1.19
   L-arginine + proton → agmatinium(2+) + Carbon dioxide  (cytosol)
   Genes: 556263.3.peg.954

3. L-Erythro-4-Hydroxyglutamate:2-Oxoglutarate Aminotransferase, EC 2.6.1.1
   2-Oxoglutarate + erythro-4-hydroxy-L-glutamate(1-) → 4-hydroxy-2-oxoglutarate(2-) + L-glutamate  (cytosol)
   Genes: 556263.3.peg.1117 or 556263.3.peg.1197 or 556263.3.peg.341 or 556263.3.peg.831

4. methylthioadenosine nucleosidase, EC 3.2.2.16
   5-Methylthioadenosine + Water → 5-Methylthio-D-ribose + Adenine  (cytosol)
   Genes: 556263.3.peg.1917

5. 5-methylthioribose kinase, EC 2.7.1.100
   5-Methylthio-D-ribose + ATP → 5-Methylthio-5-deoxy-D-ribose 1-phosphate + ADP + proton  (cytosol)
   Genes: 556263.3.peg.1113

6. 5-Methylthioribose-1-Phosphate Isomerase, EC 5.3.1.23
   5-Methylthio-5-deoxy-D-ribose 1-phosphate ⇌ 5-Methylthio-5-deoxy-D-ribulose 1-phosphate  (cytosol)
   Genes: 556263.3.peg.1114